Metabolic pathways - Chlamydia pneumoniae CWL029 (part 1 of 3)
KEGG pathway cpn01100
Organism: Chlamydia pneumoniae CWL029 (Prokaryotes > Bacteria > Chlamydiota > Chlamydia)
Genes are placed on KEGG's reference pathway by orthology. The organism may not use every step.
Class: Pathway map

Fatty acid biosynthesis, elongation (module M00083, complete in this genome):
1. Acetyl-[acyl-carrier protein] + Malonyl-[acyl-carrier protein] <=> Acetoacetyl-[acp]. Acetyl-[acyl-carrier protein] + Malonyl-[acyl-carrier protein] <=> Acetoacetyl-[acp] + CO2 + Acyl-carrier protein (R04355, EC 2.3.1.179). Catalysed by 3-oxoacyl-[acyl-carrier-protein] synthase II: fabF (CPn_0916).
2. Acetoacetyl-[acp] <=> (3R)-3-Hydroxybutanoyl-[acyl-carrier protein]. (3R)-3-Hydroxybutanoyl-[acyl-carrier protein] + NADP+ <=> Acetoacetyl-[acp] + NADPH + H+ (R04533, EC 1.1.1.100). Catalysed by 3-oxoacyl-[acyl-carrier protein] reductase: fabG (CPn_0296).
3. (3R)-3-Hydroxybutanoyl-[acyl-carrier protein] <=> But-2-enoyl-[acyl-carrier protein]. (3R)-3-Hydroxybutanoyl-[acyl-carrier protein] <=> But-2-enoyl-[acyl-carrier protein] + H2O (R04428, EC 4.2.1.59). Catalysed by 3-hydroxyacyl-[acyl-carrier-protein] dehydratase: fabZ (CPn_0651).
4. But-2-enoyl-[acyl-carrier protein] <=> Butyryl-[acp]. Butyryl-[acp] + NAD+ <=> But-2-enoyl-[acyl-carrier protein] + NADH + H+ (R04429, EC 1.3.1.9). Catalysed by enoyl-[acyl-carrier protein] reductase I: fabI (CPn_0406). Alternatively: Butyryl-[acp] + NADP+ <=> But-2-enoyl-[acyl-carrier protein] + NADPH + H+ (R04430, EC 1.3.1.10). Catalysed by enoyl-[acyl-carrier protein] reductase I: fabI.
5. Butyryl-[acp] + Malonyl-[acyl-carrier protein] <=> 3-Oxohexanoyl-[acp]. Butyryl-[acp] + Malonyl-[acyl-carrier protein] <=> 3-Oxohexanoyl-[acp] + CO2 + Acyl-carrier protein (R04952, EC 2.3.1.179). Catalysed by 3-oxoacyl-[acyl-carrier-protein] synthase II: fabF.
6. 3-Oxohexanoyl-[acp] <=> (3R)-3-Hydroxyhexanoyl-[acyl-carrier protein]. (3R)-3-Hydroxyhexanoyl-[acyl-carrier protein] + NADP+ <=> 3-Oxohexanoyl-[acp] + NADPH + H+ (R04953, EC 1.1.1.100). Catalysed by 3-oxoacyl-[acyl-carrier protein] reductase: fabG.
7. (3R)-3-Hydroxyhexanoyl-[acyl-carrier protein] <=> trans-Hex-2-enoyl-[acp]. (3R)-3-Hydroxyhexanoyl-[acyl-carrier protein] <=> trans-Hex-2-enoyl-[acp] + H2O (R04954, EC 4.2.1.59). Catalysed by 3-hydroxyacyl-[acyl-carrier-protein] dehydratase: fabZ.
8. trans-Hex-2-enoyl-[acp] <=> Hexanoyl-[acp]. Hexanoyl-[acp] + NAD+ <=> trans-Hex-2-enoyl-[acp] + NADH + H+ (R04955, EC 1.3.1.9). Catalysed by enoyl-[acyl-carrier protein] reductase I: fabI. Alternatively: Hexanoyl-[acp] + NADP+ <=> trans-Hex-2-enoyl-[acp] + NADPH + H+ (R04956, EC 1.3.1.10). Catalysed by enoyl-[acyl-carrier protein] reductase I: fabI.
9. Hexanoyl-[acp] + Malonyl-[acyl-carrier protein] <=> 3-Oxooctanoyl-[acp]. Hexanoyl-[acp] + Malonyl-[acyl-carrier protein] <=> 3-Oxooctanoyl-[acp] + CO2 + Acyl-carrier protein (R04957, EC 2.3.1.179). Catalysed by 3-oxoacyl-[acyl-carrier-protein] synthase II: fabF.
10. 3-Oxooctanoyl-[acp] <=> (3R)-3-Hydroxyoctanoyl-[acyl-carrier protein]. (3R)-3-Hydroxyoctanoyl-[acyl-carrier protein] + NADP+ <=> 3-Oxooctanoyl-[acp] + NADPH + H+ (R04536, EC 1.1.1.100). Catalysed by 3-oxoacyl-[acyl-carrier protein] reductase: fabG.
11. (3R)-3-Hydroxyoctanoyl-[acyl-carrier protein] <=> trans-Oct-2-enoyl-[acp]. (3R)-3-Hydroxyoctanoyl-[acyl-carrier protein] <=> trans-Oct-2-enoyl-[acp] + H2O (R04537, EC 4.2.1.59). Catalysed by 3-hydroxyacyl-[acyl-carrier-protein] dehydratase: fabZ.
12. trans-Oct-2-enoyl-[acp] <=> Octanoyl-[acp]. Octanoyl-[acp] + NAD+ <=> trans-Oct-2-enoyl-[acp] + NADH + H+ (R04958, EC 1.3.1.9). Catalysed by enoyl-[acyl-carrier protein] reductase I: fabI. Alternatively: Octanoyl-[acp] + NADP+ <=> trans-Oct-2-enoyl-[acp] + NADPH + H+ (R04959, EC 1.3.1.10). Catalysed by enoyl-[acyl-carrier protein] reductase I: fabI.
13. Octanoyl-[acp] + Malonyl-[acyl-carrier protein] <=> 3-Oxodecanoyl-[acp]. Octanoyl-[acp] + Malonyl-[acyl-carrier protein] <=> 3-Oxodecanoyl-[acp] + CO2 + Acyl-carrier protein (R04960, EC 2.3.1.179). Catalysed by 3-oxoacyl-[acyl-carrier-protein] synthase II: fabF.
14. 3-Oxodecanoyl-[acp] <=> (3R)-3-Hydroxydecanoyl-[acyl-carrier protein]. (3R)-3-Hydroxydecanoyl-[acyl-carrier protein] + NADP+ <=> 3-Oxodecanoyl-[acp] + NADPH (R04534, EC 1.1.1.100). Catalysed by 3-oxoacyl-[acyl-carrier protein] reductase: fabG.
15. (3R)-3-Hydroxydecanoyl-[acyl-carrier protein] <=> trans-Dec-2-enoyl-[acp]. (3R)-3-Hydroxydecanoyl-[acyl-carrier protein] <=> trans-Dec-2-enoyl-[acp] + H2O (R04535, EC 4.2.1.59). Catalysed by 3-hydroxyacyl-[acyl-carrier-protein] dehydratase: fabZ.
16. trans-Dec-2-enoyl-[acp] <=> Decanoyl-[acp]. Decanoyl-[acp] + NAD+ <=> trans-Dec-2-enoyl-[acp] + NADH + H+ (R04961, EC 1.3.1.9). Catalysed by enoyl-[acyl-carrier protein] reductase I: fabI. Alternatively: Decanoyl-[acp] + NADP+ <=> trans-Dec-2-enoyl-[acp] + NADPH + H+ (R04962, EC 1.3.1.10). Catalysed by enoyl-[acyl-carrier protein] reductase I: fabI.
17. Decanoyl-[acp] + Malonyl-[acyl-carrier protein] <=> 3-Oxododecanoyl-[acp]. Decanoyl-[acp] + Malonyl-[acyl-carrier protein] <=> 3-Oxododecanoyl-[acp] + CO2 + Acyl-carrier protein (R04963, EC 2.3.1.179). Catalysed by 3-oxoacyl-[acyl-carrier-protein] synthase II: fabF.
18. 3-Oxododecanoyl-[acp] <=> (3R)-3-Hydroxydodecanoyl-[acyl-carrier protein]. (3R)-3-Hydroxydodecanoyl-[acyl-carrier protein] + NADP+ <=> 3-Oxododecanoyl-[acp] + NADPH + H+ (R04964, EC 1.1.1.100). Catalysed by 3-oxoacyl-[acyl-carrier protein] reductase: fabG.
19. (3R)-3-Hydroxydodecanoyl-[acyl-carrier protein] <=> trans-Dodec-2-enoyl-[acp]. (3R)-3-Hydroxydodecanoyl-[acyl-carrier protein] <=> trans-Dodec-2-enoyl-[acp] + H2O (R04965, EC 4.2.1.59). Catalysed by 3-hydroxyacyl-[acyl-carrier-protein] dehydratase: fabZ.
20. trans-Dodec-2-enoyl-[acp] <=> Dodecanoyl-[acyl-carrier protein]. Dodecanoyl-[acyl-carrier protein] + NAD+ <=> trans-Dodec-2-enoyl-[acp] + NADH + H+ (R04724, EC 1.3.1.9). Catalysed by enoyl-[acyl-carrier protein] reductase I: fabI. Alternatively: Dodecanoyl-[acyl-carrier protein] + NADP+ <=> trans-Dodec-2-enoyl-[acp] + NADPH + H+ (R04725, EC 1.3.1.10). Catalysed by enoyl-[acyl-carrier protein] reductase I: fabI.
21. Dodecanoyl-[acyl-carrier protein] + Malonyl-[acyl-carrier protein] <=> 3-Oxotetradecanoyl-[acp]. Dodecanoyl-[acyl-carrier protein] + Malonyl-[acyl-carrier protein] <=> 3-Oxotetradecanoyl-[acp] + CO2 + Acyl-carrier protein (R04726, EC 2.3.1.179). Catalysed by 3-oxoacyl-[acyl-carrier-protein] synthase II: fabF.
22. 3-Oxotetradecanoyl-[acp] <=> (3R)-3-Hydroxytetradecanoyl-[acyl-carrier protein]. (3R)-3-Hydroxytetradecanoyl-[acyl-carrier protein] + NADP+ <=> 3-Oxotetradecanoyl-[acp] + NADPH + H+ (R04566, EC 1.1.1.100). Catalysed by 3-oxoacyl-[acyl-carrier protein] reductase: fabG.
23. (3R)-3-Hydroxytetradecanoyl-[acyl-carrier protein] <=> trans-Tetradec-2-enoyl-[acp]. (3R)-3-Hydroxytetradecanoyl-[acyl-carrier protein] <=> trans-Tetradec-2-enoyl-[acp] + H2O (R04568, EC 4.2.1.59). Catalysed by 3-hydroxyacyl-[acyl-carrier-protein] dehydratase: fabZ.
24. trans-Tetradec-2-enoyl-[acp] <=> Tetradecanoyl-[acp]. Tetradecanoyl-[acp] + NAD+ <=> trans-Tetradec-2-enoyl-[acp] + NADH + H+ (R04966, EC 1.3.1.9). Catalysed by enoyl-[acyl-carrier protein] reductase I: fabI. Alternatively: Tetradecanoyl-[acp] + NADP+ <=> trans-Tetradec-2-enoyl-[acp] + NADPH + H+ (R04967, EC 1.3.1.10). Catalysed by enoyl-[acyl-carrier protein] reductase I: fabI.
25. Tetradecanoyl-[acp] + Malonyl-[acyl-carrier protein] <=> 3-Oxohexadecanoyl-[acp]. Tetradecanoyl-[acp] + Malonyl-[acyl-carrier protein] <=> 3-Oxohexadecanoyl-[acp] + CO2 + Acyl-carrier protein (R04968, EC 2.3.1.179). Catalysed by 3-oxoacyl-[acyl-carrier-protein] synthase II: fabF.
26. 3-Oxohexadecanoyl-[acp] <=> (3R)-3-Hydroxypalmitoyl-[acyl-carrier protein]. (3R)-3-Hydroxypalmitoyl-[acyl-carrier protein] + NADP+ <=> 3-Oxohexadecanoyl-[acp] + NADPH + H+ (R04543, EC 1.1.1.100). Catalysed by 3-oxoacyl-[acyl-carrier protein] reductase: fabG.
27. (3R)-3-Hydroxypalmitoyl-[acyl-carrier protein] <=> trans-Hexadec-2-enoyl-[acp]. (3R)-3-Hydroxypalmitoyl-[acyl-carrier protein] <=> trans-Hexadec-2-enoyl-[acp] + H2O (R04544, EC 4.2.1.59). Catalysed by 3-hydroxyacyl-[acyl-carrier-protein] dehydratase: fabZ.
28. trans-Hexadec-2-enoyl-[acp] <=> Hexadecanoyl-[acp]. Hexadecanoyl-[acp] + NAD+ <=> trans-Hexadec-2-enoyl-[acp] + NADH + H+ (R04969, EC 1.3.1.9). Catalysed by enoyl-[acyl-carrier protein] reductase I: fabI. Alternatively: Hexadecanoyl-[acp] + NADP+ <=> trans-Hexadec-2-enoyl-[acp] + NADPH + H+ (R04970, EC 1.3.1.10). Catalysed by enoyl-[acyl-carrier protein] reductase I: fabI.

Pentose phosphate pathway (Pentose phosphate cycle) (module M00004, complete in this genome):
1. beta-D-Glucose 6-phosphate <=> D-Glucono-1,5-lactone 6-phosphate. beta-D-Glucose 6-phosphate + NADP+ <=> D-Glucono-1,5-lactone 6-phosphate + NADPH + H+ (R02736, EC 1.1.1.363, 1.1.1.49). Catalysed by glucose-6-phosphate 1-dehydrogenase: zwf (CPn_0238). Alternatively: beta-D-Glucose 6-phosphate + NAD+ <=> D-Glucono-1,5-lactone 6-phosphate + NADH + H+ (R10907, EC 1.1.1.363). Catalysed by glucose-6-phosphate 1-dehydrogenase: zwf.
2. D-Glucono-1,5-lactone 6-phosphate <=> 6-Phospho-D-gluconate. D-Glucono-1,5-lactone 6-phosphate + H2O <=> 6-Phospho-D-gluconate (R02035, EC 3.1.1.31). Catalysed by 6-phosphogluconolactonase: devB (CPn_0239).
3. 6-Phospho-D-gluconate <=> D-Ribulose 5-phosphate. 6-Phospho-D-gluconate + NADP+ <=> D-Ribulose 5-phosphate + CO2 + NADPH + H+ (R01528, EC 1.1.1.44). Catalysed by 6-phosphogluconate dehydrogenase: gnd (CPn_0360). Alternatively: 6-Phospho-D-gluconate + NAD+ <=> D-Ribulose 5-phosphate + CO2 + NADH + H+ (R10221, EC 1.1.1.343). Catalysed by 6-phosphogluconate dehydrogenase: gnd.
4. D-Ribulose 5-phosphate <=> D-Xylulose 5-phosphate (R01529, EC 5.1.3.1). Catalysed by ribulose-phosphate 3-epimerase: rpe (CPn_0185).
5. From the product of step 3: D-Ribulose 5-phosphate <=> D-Ribose 5-phosphate. D-Ribose 5-phosphate <=> D-Ribulose 5-phosphate (R01056, EC 5.3.1.6). Catalysed by ribose 5-phosphate isomerase A: rpiA (CPn_0141).
6. D-Ribose 5-phosphate + D-Xylulose 5-phosphate <=> Sedoheptulose 7-phosphate + D-Glyceraldehyde 3-phosphate. Sedoheptulose 7-phosphate + D-Glyceraldehyde 3-phosphate <=> D-Ribose 5-phosphate + D-Xylulose 5-phosphate (R01641, EC 2.2.1.1). Catalysed by transketolase: tktB_1 (CPn_0893).
7. Sedoheptulose 7-phosphate + D-Glyceraldehyde 3-phosphate <=> D-Erythrose 4-phosphate + D-Fructose 6-phosphate (R08575, EC 2.2.1.2). Catalysed by transaldolase: tal (CPn_0083).
8. D-Erythrose 4-phosphate + D-Xylulose 5-phosphate <=> D-Fructose 6-phosphate + D-Glyceraldehyde 3-phosphate. D-Fructose 6-phosphate + D-Glyceraldehyde 3-phosphate <=> D-Erythrose 4-phosphate + D-Xylulose 5-phosphate (R01067, EC 2.2.1.1). Catalysed by transketolase: tktB_1.
9. D-Fructose 6-phosphate <=> alpha-D-Glucose 6-phosphate. alpha-D-Glucose 6-phosphate <=> D-Fructose 6-phosphate (R13199, EC 5.3.1.9). Catalysed by glucose-6-phosphate isomerase: pgi (CPn_1025).
10. alpha-D-Glucose 6-phosphate <=> beta-D-Glucose 6-phosphate (R02739, EC 5.3.1.9). Catalysed by glucose-6-phosphate isomerase: pgi.

Heme biosynthesis, plants and bacteria, glutamate => heme (module M00121, complete in this genome):
1. L-Glutamate <=> L-Glutamyl-tRNA(Glu). tRNA(Glu) + L-Glutamate + ATP <=> L-Glutamyl-tRNA(Glu) + Diphosphate + AMP (R05578, EC 6.1.1.17). Catalysed by glutamyl-tRNA synthetase: gltX (CPn_0560).
2. L-Glutamyl-tRNA(Glu) <=> (S)-4-Amino-5-oxopentanoate. L-Glutamyl-tRNA(Glu) + NADPH + H+ <=> (S)-4-Amino-5-oxopentanoate + tRNA(Glu) + NADP+ (R04109, EC 1.2.1.70). Catalysed by glutamyl-tRNA reductase: hemA (CPn_0714).
3. (S)-4-Amino-5-oxopentanoate <=> 5-Aminolevulinate. 5-Aminolevulinate <=> (S)-4-Amino-5-oxopentanoate (R02272, EC 5.4.3.8). Catalysed by glutamate-1-semialdehyde 2,1-aminomutase: hemL (CPn_0138).
4. 5-Aminolevulinate <=> Porphobilinogen. 2 5-Aminolevulinate <=> Porphobilinogen + 2 H2O (R00036, EC 4.2.1.24). Catalysed by porphobilinogen synthase: hemB (CPn_0744).
5. Porphobilinogen <=> Hydroxymethylbilane. 4 Porphobilinogen + H2O <=> Hydroxymethylbilane + 4 Ammonia (R00084, EC 2.5.1.61). Catalysed by hydroxymethylbilane synthase: hemC (CPn_0052).
6. Hydroxymethylbilane <=> Uroporphyrinogen III. Hydroxymethylbilane <=> Uroporphyrinogen III + H2O (R03165, EC 4.2.1.75). Catalysed by uroporphyrinogen-III synthase: CPn_0522.
7. Uroporphyrinogen III <=> Coproporphyrinogen III. Uroporphyrinogen III <=> Coproporphyrinogen III + 4 CO2 (R03197, EC 4.1.1.37). Catalysed by uroporphyrinogen decarboxylase: hemE (CPn_0890).
8. Coproporphyrinogen III <=> Protoporphyrinogen IX. Coproporphyrinogen III + 2 S-Adenosyl-L-methionine <=> Protoporphyrinogen IX + 2 CO2 + 2 L-Methionine + 2 5'-Deoxyadenosine (R06895, EC 1.3.98.3). Catalysed by oxygen-independent coproporphyrinogen III oxidase: hemN_2 (CPn_0889).
9. Protoporphyrinogen IX <=> Protoporphyrin. Protoporphyrinogen IX + 3 Oxygen <=> Protoporphyrin + 3 Hydrogen peroxide (R03222, EC 1.3.3.4). Catalysed by protoporphyrinogen/coproporphyrinogen III oxidase: hemG (CPn_0888).
10. Protoporphyrin <=> Heme. Protoporphyrin + Fe2+ <=> Heme + 2 H+ (R00310, EC 4.98.1.1). Catalysed by protoporphyrin/coproporphyrin ferrochelatase: hemZ (CPn_0603).

Deoxyribonucleotide biosynthesis, ADP/GDP/CDP/UDP => dATP/dGTP/dCTP/dUTP (module M00053, complete in this genome):
1. ADP <=> dADP. dADP + Thioredoxin disulfide + H2O <=> Thioredoxin + ADP (R02017, EC 1.17.4.1). Catalysed by ribonucleoside-diphosphate reductase alpha chain: nrdA (CPn_0984); ribonucleoside-diphosphate reductase beta chain: nrdB (CPn_0985).
2. dADP <=> dATP. ATP + dADP <=> ADP + dATP (R01137, EC 2.7.4.6). Catalysed by nucleoside-diphosphate kinase: ndk (CPn_0619).
3. New starting compound: GDP <=> dGDP. dGDP + Thioredoxin disulfide + H2O <=> GDP + Thioredoxin (R02019, EC 1.17.4.1). Catalysed by ribonucleoside-diphosphate reductase alpha chain: nrdA; ribonucleoside-diphosphate reductase beta chain: nrdB.
4. dGDP <=> dGTP. ATP + dGDP <=> ADP + dGTP (R01857, EC 2.7.4.6). Catalysed by nucleoside-diphosphate kinase: ndk.
5. New starting compound: CDP <=> dCDP. dCDP + Thioredoxin disulfide + H2O <=> Thioredoxin + CDP (R02024, EC 1.17.4.1). Catalysed by ribonucleoside-diphosphate reductase alpha chain: nrdA; ribonucleoside-diphosphate reductase beta chain: nrdB.
6. dCDP <=> dCTP. ATP + dCDP <=> ADP + dCTP (R02326, EC 2.7.4.6). Catalysed by nucleoside-diphosphate kinase: ndk.
7. New starting compound: UDP <=> dUDP. dUDP + Thioredoxin disulfide + H2O <=> Thioredoxin + UDP (R02018, EC 1.17.4.1). Catalysed by ribonucleoside-diphosphate reductase alpha chain: nrdA; ribonucleoside-diphosphate reductase beta chain: nrdB.
8. dUDP <=> dUTP. ATP + dUDP <=> ADP + dUTP (R02331, EC 2.7.4.6). Catalysed by nucleoside-diphosphate kinase: ndk.

Shikimate pathway, phosphoenolpyruvate + erythrose-4P => chorismate (module M00022, complete in this genome):
1. Phosphoenolpyruvate + D-Erythrose 4-phosphate <=> 2-Dehydro-3-deoxy-D-arabino-heptonate 7-phosphate. Phosphoenolpyruvate + D-Erythrose 4-phosphate + H2O <=> 2-Dehydro-3-deoxy-D-arabino-heptonate 7-phosphate + Orthophosphate (R01826, EC 2.5.1.54). Catalysed by 3-deoxy-7-phosphoheptulonate synthase: aroG (CPn_0484).
2. 2-Dehydro-3-deoxy-D-arabino-heptonate 7-phosphate <=> 3-Dehydroquinate. 2-Dehydro-3-deoxy-D-arabino-heptonate 7-phosphate <=> 3-Dehydroquinate + Orthophosphate (R03083, EC 4.2.3.4). Catalysed by 3-dehydroquinate synthase: aroB (CPn_1036).
3. 3-Dehydroquinate <=> 3-Dehydroshikimate. 3-Dehydroquinate <=> 3-Dehydroshikimate + H2O (R03084, EC 4.2.1.10). Catalysed by 3-dehydroquinate dehydratase / shikimate dehydrogenase: aroE (CPn_1035).
4. 3-Dehydroshikimate <=> Shikimate. Shikimate + NADP+ <=> 3-Dehydroshikimate + NADPH + H+ (R02413, EC 1.1.1.25). Catalysed by 3-dehydroquinate dehydratase / shikimate dehydrogenase: aroE.
5. Shikimate <=> Shikimate 3-phosphate. ATP + Shikimate <=> ADP + Shikimate 3-phosphate (R02412, EC 2.7.1.71). Catalysed by shikimate kinase: aroL (CPn_1038).
6. Shikimate 3-phosphate <=> 5-O-(1-Carboxyvinyl)-3-phosphoshikimate. Phosphoenolpyruvate + Shikimate 3-phosphate <=> Orthophosphate + 5-O-(1-Carboxyvinyl)-3-phosphoshikimate (R03460, EC 2.5.1.19). Catalysed by 3-phosphoshikimate 1-carboxyvinyltransferase: aroA (CPn_1039).
7. 5-O-(1-Carboxyvinyl)-3-phosphoshikimate <=> Chorismate. 5-O-(1-Carboxyvinyl)-3-phosphoshikimate <=> Chorismate + Orthophosphate (R01714, EC 4.2.3.5). Catalysed by chorismate synthase: aroC (CPn_1037).

UDP-MurNAc biosynthesis, Fru-6P => UDP-MurNAc (module M00995, complete in this genome):
1. D-Fructose 6-phosphate <=> D-Glucosamine 6-phosphate. L-Glutamine + D-Fructose 6-phosphate <=> L-Glutamate + D-Glucosamine 6-phosphate (R00768, EC 2.6.1.16). Catalysed by glutamine---fructose-6-phosphate transaminase (isomerizing): glmS (CPn0968), glmS (CPn_0968).
2. D-Glucosamine 6-phosphate <=> alpha-D-Glucosamine 1-phosphate. alpha-D-Glucosamine 1-phosphate <=> D-Glucosamine 6-phosphate (R02060, EC 5.4.2.10). Catalysed by phosphoglucosamine mutase: pgm (CPn_0967).
3. alpha-D-Glucosamine 1-phosphate <=> N-Acetyl-alpha-D-glucosamine 1-phosphate. Acetyl-CoA + alpha-D-Glucosamine 1-phosphate <=> CoA + N-Acetyl-alpha-D-glucosamine 1-phosphate (R05332, EC 2.3.1.157). Catalysed by bifunctional UDP-N-acetylglucosamine pyrophosphorylase / glucosamine-1-phosphate N-acetyltransferase: glmU (CPn_0749).
4. N-Acetyl-alpha-D-glucosamine 1-phosphate <=> UDP-N-acetyl-alpha-D-glucosamine. UTP + N-Acetyl-alpha-D-glucosamine 1-phosphate <=> Diphosphate + UDP-N-acetyl-alpha-D-glucosamine (R00416, EC 2.7.7.23). Catalysed by UDP-N-acetylglucosamine/UDP-N-acetylgalactosamine diphosphorylase: CPn_0856; bifunctional UDP-N-acetylglucosamine pyrophosphorylase / glucosamine-1-phosphate N-acetyltransferase: glmU.
5. UDP-N-acetyl-alpha-D-glucosamine <=> UDP-N-acetyl-3-(1-carboxyvinyl)-D-glucosamine. Phosphoenolpyruvate + UDP-N-acetyl-alpha-D-glucosamine <=> UDP-N-acetyl-3-(1-carboxyvinyl)-D-glucosamine + Orthophosphate (R00660, EC 2.5.1.7). Catalysed by UDP-N-acetylglucosamine 1-carboxyvinyltransferase: murA (CPn_0571).
6. UDP-N-acetyl-3-(1-carboxyvinyl)-D-glucosamine <=> UDP-N-acetylmuramate. UDP-N-acetylmuramate + NAD+ <=> UDP-N-acetyl-3-(1-carboxyvinyl)-D-glucosamine + NADH + H+ (R03191, EC 1.3.1.98). Catalysed by UDP-N-acetylmuramate dehydrogenase: murB (CPn_0988). Alternatively: UDP-N-acetylmuramate + NADP+ <=> UDP-N-acetyl-3-(1-carboxyvinyl)-D-glucosamine + NADPH + H+ (R03192, EC 1.3.1.98). Catalysed by UDP-N-acetylmuramate dehydrogenase: murB.

Glycolysis, core module involving three-carbon compounds (module M00002, complete in this genome):
1. Glycerone phosphate <=> D-Glyceraldehyde 3-phosphate. D-Glyceraldehyde 3-phosphate <=> Glycerone phosphate (R01015, EC 5.3.1.1). Catalysed by triosephosphate isomerase (TIM): tpiS (CPn_1063).
2. D-Glyceraldehyde 3-phosphate <=> 3-Phospho-D-glyceroyl phosphate. D-Glyceraldehyde 3-phosphate + Orthophosphate + NAD+ <=> 3-Phospho-D-glyceroyl phosphate + NADH + H+ (R01061, EC 1.2.1.12). Catalysed by glyceraldehyde 3-phosphate dehydrogenase (phosphorylating): gapA (CPn_0624).
3. 3-Phospho-D-glyceroyl phosphate <=> 3-Phospho-D-glycerate. ATP + 3-Phospho-D-glycerate <=> ADP + 3-Phospho-D-glyceroyl phosphate (R01512, EC 2.7.2.3). Catalysed by phosphoglycerate kinase: pgk (CPn_0679).
4. 3-Phospho-D-glycerate <=> 2-Phospho-D-glycerate. 2-Phospho-D-glycerate <=> 3-Phospho-D-glycerate (R01518, EC 5.4.2.11). Catalysed by 2,3-bisphosphoglycerate-dependent phosphoglycerate mutase: pgmA (CPn_0863).
5. 2-Phospho-D-glycerate <=> Phosphoenolpyruvate. 2-Phospho-D-glycerate <=> Phosphoenolpyruvate + H2O (R00658, EC 4.2.1.11). Catalysed by enolase 1/2/3: eno (CPn_0800).
6. Phosphoenolpyruvate <=> Pyruvate. ATP + Pyruvate <=> ADP + Phosphoenolpyruvate (R00200, EC 2.7.1.40). Catalysed by pyruvate kinase: pyk (CPn_0097).

Pyrimidine ribonucleotide biosynthesis, UMP => UDP/UTP,CDP/CTP (module M00052, complete in this genome):
1. UMP <=> UDP. ATP + UMP <=> ADP + UDP (R00158, EC 2.7.4.22). Catalysed by uridylate kinase: pyrH (CPn_0698).
2. UDP <=> UTP. ATP + UDP <=> ADP + UTP (R00156, EC 2.7.4.6). Catalysed by nucleoside-diphosphate kinase: ndk.
3. UTP <=> CTP. ATP + UTP + Ammonia <=> ADP + Orthophosphate + CTP (R00571, EC 6.3.4.2). Catalysed by CTP synthase: pyrG (CPn_0236). Alternatively: ATP + UTP + L-Glutamine + H2O <=> ADP + Orthophosphate + CTP + L-Glutamate (R00573, EC 6.3.4.2). Catalysed by CTP synthase: pyrG.
4. CTP <=> CDP. ATP + CDP <=> ADP + CTP (R00570, EC 2.7.4.6). Catalysed by nucleoside-diphosphate kinase: ndk.

Citrate cycle, second carbon oxidation, 2-oxoglutarate => oxaloacetate (module M00011, complete in this genome):
1. 2-Oxoglutarate + Enzyme N6-(lipoyl)lysine => [Dihydrolipoyllysine-residue succinyltransferase] S-succinyldihydrolipoyllysine. 2-Oxoglutarate + Thiamin diphosphate <=> 3-Carboxy-1-hydroxypropyl-ThPP + CO2 (R00621, EC 1.2.4.2). Catalysed by 2-oxoglutarate dehydrogenase E1 component: sucA (CPn_0378). Then: 3-Carboxy-1-hydroxypropyl-ThPP + Enzyme N6-(lipoyl)lysine <=> [Dihydrolipoyllysine-residue succinyltransferase] S-succinyldihydrolipoyllysine + Thiamin diphosphate (R03316, EC 1.2.4.2). Catalysed by 2-oxoglutarate dehydrogenase E1 component: sucA. Alternatively: 2-Oxoglutarate + Enzyme N6-(lipoyl)lysine <=> [Dihydrolipoyllysine-residue succinyltransferase] S-succinyldihydrolipoyllysine + CO2 (R01700, EC 1.2.4.2). Catalysed by 2-oxoglutarate dehydrogenase E1 component: sucA.
2. [Dihydrolipoyllysine-residue succinyltransferase] S-succinyldihydrolipoyllysine => Succinyl-CoA + Enzyme N6-(dihydrolipoyl)lysine. Succinyl-CoA + Enzyme N6-(dihydrolipoyl)lysine <=> CoA + [Dihydrolipoyllysine-residue succinyltransferase] S-succinyldihydrolipoyllysine (R02570, EC 2.3.1.61). Catalysed by 2-oxoglutarate dehydrogenase E2 component (dihydrolipoamide succinyltransferase): sucB_1 (CPn_0377), sucB_2 (CPn_0527).
3. Enzyme N6-(dihydrolipoyl)lysine <=> Enzyme N6-(lipoyl)lysine. Enzyme N6-(dihydrolipoyl)lysine + NAD+ <=> Enzyme N6-(lipoyl)lysine + NADH + H+ (R07618, EC 1.8.1.4). Catalysed by dihydrolipoyl dehydrogenase: lpdA (CPn_0833).
4. Succinyl-CoA <=> Succinate. ATP + Succinate + CoA <=> ADP + Orthophosphate + Succinyl-CoA (R00405, EC 6.2.1.5). Catalysed by succinyl-CoA synthetase alpha subunit: sucD (CPn_0974); succinyl-CoA synthetase beta subunit: sucC (CPn_0973).
5. Succinate <=> Fumarate. Quinone + Succinate <=> Hydroquinone + Fumarate (R02164, EC 1.3.5.1). Catalysed by succinate dehydrogenase flavoprotein subunit: sdhA (CPn_0789); succinate dehydrogenase iron-sulfur subunit: sdhB (CPn_0790); succinate dehydrogenase cytochrome b subunit: sdhC (CPn_0788).
6. Fumarate <=> (S)-Malate. (S)-Malate <=> Fumarate + H2O (R01082, EC 4.2.1.2). Catalysed by fumarate hydratase, class II: fumC (CPn_1013).
7. (S)-Malate <=> Oxaloacetate. (S)-Malate + NAD+ <=> Oxaloacetate + NADH + H+ (R00342, EC 1.1.1.37). Catalysed by malate dehydrogenase: mdhC (CPn_1028).

Biotin biosynthesis, pimeloyl-ACP/CoA => biotin (module M00123, complete in this genome):
1. Pimeloyl-[acyl-carrier protein] <=> 8-Amino-7-oxononanoate. Pimeloyl-[acyl-carrier protein] + L-Alanine <=> 8-Amino-7-oxononanoate + Acyl-carrier protein + CO2 (R10124, EC 2.3.1.47). Catalysed by 8-amino-7-oxononanoate synthase: bioF_1 (CPn_0923), bioF_2 (CPn_1043).
2. New starting compound: Pimeloyl-CoA <=> 8-Amino-7-oxononanoate. Pimeloyl-CoA + L-Alanine <=> 8-Amino-7-oxononanoate + CoA + CO2 (R03210, EC 2.3.1.47). Catalysed by 8-amino-7-oxononanoate synthase: bioF_1, bioF_2.
3. 8-Amino-7-oxononanoate <=> 7,8-Diaminononanoate. S-Adenosyl-L-methionine + 8-Amino-7-oxononanoate <=> S-Adenosyl-4-methylthio-2-oxobutanoate + 7,8-Diaminononanoate (R03231, EC 2.6.1.62). Catalysed by adenosylmethionine---8-amino-7-oxononanoate aminotransferase: bioA (CPn_1041).
4. 7,8-Diaminononanoate <=> Dethiobiotin. ATP + 7,8-Diaminononanoate + CO2 <=> ADP + Orthophosphate + Dethiobiotin (R03182, EC 6.3.3.3). Catalysed by dethiobiotin synthetase: bioD (CPn_1042).
5. Dethiobiotin <=> Biotin. Dethiobiotin + Sulfur donor + 2 S-Adenosyl-L-methionine + 2 e- + 2 H+ <=> Biotin + 2 L-Methionine + 2 5'-Deoxyadenosine (R01078, EC 2.8.1.6). Catalysed by biotin synthase: bioB (CPn_1044).

Fatty acid biosynthesis, initiation (module M00082, complete in this genome):
1. Acetyl-CoA <=> Malonyl-CoA. ATP + Acetyl-CoA + HCO3- <=> ADP + Orthophosphate + Malonyl-CoA (R00742, EC 6.4.1.2). Catalysed by acetyl-CoA carboxylase, biotin carboxylase subunit: accC (CPn_0182); acetyl-CoA carboxylase carboxyl transferase subunit alpha: accA (CPn_0414); acetyl-CoA carboxylase carboxyl transferase subunit beta: accD (CPn_0058); acetyl-CoA carboxylase biotin carboxyl carrier protein: accB (CPn_0183).
2. Malonyl-CoA <=> Malonyl-[acyl-carrier protein]. Malonyl-CoA + Acyl-carrier protein <=> CoA + Malonyl-[acyl-carrier protein] (R01626, EC 2.3.1.39). Catalysed by [acyl-carrier-protein] S-malonyltransferase: fabD (CPn_0297).
3. From the substrate of step 1: Acetyl-CoA <=> Acetyl-[acyl-carrier protein]. Reaction R01624. No gene is listed for this step.
4. Acetyl-[acyl-carrier protein] + Malonyl-[acyl-carrier protein] <=> Acetoacetyl-[acp]. Reaction R04355 (fabF), as in step 1 of module M00083.
  Alternative to steps 3-4: Acetyl-CoA + Malonyl-[acyl-carrier protein] <=> Acetoacetyl-[acp]. Acetyl-CoA + Malonyl-[acyl-carrier protein] <=> Acetoacetyl-[acp] + CoA + CO2 (R10707, EC 2.3.1.180). Catalysed by 3-oxoacyl-[acyl-carrier-protein] synthase III: fabH (CPn_0298).

Phosphatidylethanolamine (PE) biosynthesis, PA => PS => PE (module M00093, complete in this genome):
1. Phosphatidate <=> CDP-diacylglycerol. CTP + Phosphatidate <=> Diphosphate + CDP-diacylglycerol (R01799, EC 2.7.7.41). Catalysed by phosphatidate cytidylyltransferase: cdsA (CPn_0567).
2. CDP-diacylglycerol <=> Phosphatidylserine. CDP-diacylglycerol + L-Serine <=> CMP + Phosphatidylserine (R01800, EC 2.7.8.8). Catalysed by CDP-diacylglycerol---serine O-phosphatidyltransferase: pssA (CPn_0983).
3. Phosphatidylserine <=> Phosphatidylethanolamine. Phosphatidylserine <=> Phosphatidylethanolamine + CO2 (R02055, EC 4.1.1.65). Catalysed by phosphatidylserine decarboxylase: psdD (CPn_0839).

Glycogen biosynthesis, glucose-1P => glycogen/starch (module M00854, complete in this genome):
1. D-Glucose 1-phosphate <=> UDP-glucose. Reaction R00289. No gene is listed for this step.
2. UDP-glucose <=> Amylose. Reaction R00292. No gene is listed for this step.
3. From the substrate of step 1: D-Glucose 1-phosphate <=> ADP-glucose. ATP + D-Glucose 1-phosphate <=> Diphosphate + ADP-glucose (R00948, EC 2.7.7.27). Catalysed by glucose-1-phosphate adenylyltransferase: glgC (CPn_0607).
4. ADP-glucose <=> Amylose. ADP-glucose + Amylose <=> ADP + Amylose (R02421, EC 2.4.1.21). Catalysed by starch synthase: glgA (CPn_0948).
5. Amylose <=> Starch (R02110, EC 2.4.1.18). Catalysed by 1,4-alpha-glucan branching enzyme: glgB (CPn_0475).

Reductive pentose phosphate cycle (Calvin cycle) (module M00165, partly present):
1. CO2 + D-Ribulose 1,5-bisphosphate <=> 3-Phospho-D-glycerate. Reaction R00024. No gene is listed for this step.
2. 3-Phospho-D-glycerate <=> 3-Phospho-D-glyceroyl phosphate. Reaction R01512 (pgk), as in step 3 of module M00002.
3. 3-Phospho-D-glyceroyl phosphate <=> D-Glyceraldehyde 3-phosphate. Reaction R01061 (gapA), as in step 2 of module M00002.
4. D-Glyceraldehyde 3-phosphate <=> Glycerone phosphate. Reaction R01015 (tpiS), as in step 1 of module M00002.
5. D-Glyceraldehyde 3-phosphate + Glycerone phosphate <=> D-Fructose 1,6-bisphosphate. D-Fructose 1,6-bisphosphate <=> Glycerone phosphate + D-Glyceraldehyde 3-phosphate (R01068, EC 4.1.2.13). Catalysed by fructose-bisphosphate aldolase, class I: dhnA (CPn_0281).
6. D-Fructose 1,6-bisphosphate <=> D-Fructose 6-phosphate. Reaction R00762. No gene is listed for this step.
7. D-Fructose 6-phosphate + D-Glyceraldehyde 3-phosphate <=> D-Erythrose 4-phosphate + D-Xylulose 5-phosphate. Reaction R01067 (tktB_1), as in step 8 of module M00004.
8. D-Erythrose 4-phosphate + Glycerone phosphate <=> Sedoheptulose 1,7-bisphosphate. Sedoheptulose 1,7-bisphosphate <=> Glycerone phosphate + D-Erythrose 4-phosphate (R01829, EC 4.1.2.13). Catalysed by fructose-bisphosphate aldolase, class I: dhnA.
9. From the product of step 7: D-Erythrose 4-phosphate + D-Fructose 6-phosphate <=> Sedoheptulose 7-phosphate + D-Glyceraldehyde 3-phosphate. Reaction R08575 (tal), as in step 7 of module M00004.
10. From the product of step 8: Sedoheptulose 1,7-bisphosphate <=> Sedoheptulose 7-phosphate. Reaction R01845. No gene is listed for this step.
11. Sedoheptulose 7-phosphate + D-Glyceraldehyde 3-phosphate <=> D-Ribose 5-phosphate + D-Xylulose 5-phosphate. Reaction R01641 (tktB_1), as in step 6 of module M00004.
12. D-Ribose 5-phosphate <=> D-Ribulose 5-phosphate. Reaction R01056 (rpiA), as in step 5 of module M00004.
13. From the product of step 11: D-Xylulose 5-phosphate <=> D-Ribulose 5-phosphate. Reaction R01529 (rpe), as in step 4 of module M00004.
14. D-Ribulose 5-phosphate <=> D-Ribulose 1,5-bisphosphate. Reaction R01523. No gene is listed for this step.

Riboflavin biosynthesis, plants and bacteria, GTP => riboflavin/FMN/FAD (module M00125, partly present):
1. GTP <=> 2,5-Diamino-6-(5-phospho-D-ribosylamino)pyrimidin-4(3H)-one. GTP + 4 H2O <=> Formate + 2,5-Diamino-6-(5-phospho-D-ribosylamino)pyrimidin-4(3H)-one + 2 Orthophosphate (R00425, EC 3.5.4.25). Catalysed by 3,4-dihydroxy 2-butanone 4-phosphate synthase / GTP cyclohydrolase II: ribA_ribB (CPn_0872).
2. 2,5-Diamino-6-(5-phospho-D-ribosylamino)pyrimidin-4(3H)-one <=> 5-Amino-6-(5'-phosphoribosylamino)uracil. 2,5-Diamino-6-(5-phospho-D-ribosylamino)pyrimidin-4(3H)-one + H2O <=> 5-Amino-6-(5'-phosphoribosylamino)uracil + Ammonia (R03459, EC 3.5.4.26). Catalysed by diaminohydroxyphosphoribosylaminopyrimidine deaminase / 5-amino-6-(5-phosphoribosylamino)uracil reductase: ribD (CPn_0871).
3. 5-Amino-6-(5'-phosphoribosylamino)uracil <=> 5-Amino-6-(5'-phospho-D-ribitylamino)uracil. 5-Amino-6-(5'-phospho-D-ribitylamino)uracil + NADP+ <=> 5-Amino-6-(5'-phosphoribosylamino)uracil + NADPH + H+ (R03458, EC 1.1.1.193). Catalysed by diaminohydroxyphosphoribosylaminopyrimidine deaminase / 5-amino-6-(5-phosphoribosylamino)uracil reductase: ribD.
